iexGF_MM_BT (opencobra/cobratoolbox): Fatty acid oxidation
Organism: Bacteroides thetaiotaomicron VPI-5482
29 reactions and 6 genes.

reaction | equation | compartment | EC | gene rule | PMID
Beta oxidation of long chain fatty acid | MMh2o + MMcoa + MMnad + MMdmnoncoa -> MMh + MMnadh + MMaccoa + MMdmhptcoa | mitochondrion | - | 11364.1 | -
Beta oxidation of fatty acid | 2 MMh2o + 2 MMcoa + 2 MMnad + MMdcsptn1coa -> 2 MMh + 2 MMnadh + 2 MMaccoa + MMlnlncgcoa | mitochondrion | - | 11364.1 or 11409.1 | -
Beta oxidation of fatty acid | 2 MMo2 + 5 MMh2o + 5 MMcoa + 5 MMnad + MMlnlncgcoa -> 5 MMh + 5 MMnadh + 5 MMaccoa + 2 MMh2o2 + MMoccoa | mitochondrion | - | 11364.1 or 11409.1 | -
Beta oxidation of med/long chain fatty acid | 3 MMh2o + 3 MMcoa + 3 MMnad + 3 MMfad + MMoccoa -> 3 MMh + 3 MMnadh + 4 MMaccoa + 3 MMfadh2 | mitochondrion | - | 11364.1 or 11409.1 | -
electron transfer flavoprotein | MMfadh2 + MMetfox -> MMfad + MMetfrd | mitochondrion | - | 110826.1 or 110826.2 or 110842.1 | -
Electron transfer flavoprotein-ubiquinone oxidoreductase | MMq10 + MMetfrd -> MMq10h2 + MMetfox | mitochondrion | - | 66841.1 | -
Beta oxidation of long chain fatty acid | 6 MMh2o + 6 MMcoa + 6 MMnad + 6 MMfad + MMtdcoa -> 6 MMh + 6 MMnadh + 7 MMaccoa + 6 MMfadh2 | mitochondrion | - | 11364.1 or 11409.1 | -
Beta oxidation of long chain fatty acid (odd chain) | 6 MMh2o + 6 MMcoa + 6 MMnad + 6 MMfad + MMptdcacoa -> 6 MMh + 6 MMnadh + 6 MMaccoa + MMppcoa + 6 MMfadh2 | mitochondrion | - | 11364.1 or 11409.1 | -
Beta oxidation of long chain fatty acid | 7 MMh2o + 7 MMcoa + 7 MMnad + 7 MMfad + MMpmtcoa -> 7 MMh + 7 MMnadh + 8 MMaccoa + 7 MMfadh2 | mitochondrion | - | 11364.1 or 11409.1 | -
Beta oxidation of long chain fatty acid | 4 MMh2o + 4 MMcoa + 4 MMnad + 4 MMfad + MMpmtcoa -> 4 MMh + 4 MMnadh + 4 MMaccoa + 4 MMfadh2 + MMoccoa | mitochondrion | - | 11364.1 or 11409.1 | -
Beta oxidation  fatty acid | 4 MMh2o + 4 MMcoa + 4 MMnad + 3 MMfad + MMhdcoa -> 4 MMh + 4 MMnadh + 4 MMaccoa + 3 MMfadh2 + MMoccoa | mitochondrion | - | 11364.1 or 11409.1 | -
Beta oxidation of long chain fatty acid (odd chain) | 7 MMh2o + 7 MMcoa + 7 MMnad + 7 MMfad + MMhpdcacoa -> 7 MMh + 7 MMnadh + 7 MMaccoa + MMppcoa + 7 MMfadh2 | mitochondrion | - | 11364.1 | -
Beta oxidation of long chain fatty acid | MMh2o + MMcoa + MMnad + MMfad + MMstcoa -> MMh + MMnadh + MMaccoa + MMfadh2 + MMpmtcoa | mitochondrion | - | 11364.1 or 11409.1 | -
Beta oxidation  fatty acid | 5 MMh2o + 5 MMcoa + 5 MMnad + 4 MMfad + MMod2coa -> 5 MMh + 5 MMnadh + 5 MMaccoa + 4 MMfadh2 + MMoccoa | mitochondrion | - | 11364.1 or 11409.1 | -
Beta oxidation  fatty acid | 5 MMh2o + 5 MMcoa + 5 MMnad + 4 MMfad + MMvacccoa -> 5 MMh + 5 MMnadh + 5 MMaccoa + 4 MMfadh2 + MMoccoa | mitochondrion | - | 11364.1 or 11409.1 | -
Beta oxidation  fatty acid | 5 MMh2o + 5 MMcoa + 5 MMnad + 4 MMfad + MModecoa -> 5 MMh + 5 MMnadh + 5 MMaccoa + 4 MMfadh2 + MMoccoa | mitochondrion | - | 11364.1 or 11409.1 | -
Beta oxidation of fatty acid | 5 MMh2o + 5 MMcoa + 5 MMnad + 3 MMfad + MMlnlccoa -> 5 MMh + 5 MMnadh + 5 MMaccoa + 3 MMfadh2 + MMoccoa | mitochondrion | - | 11364.1 or 11409.1 | -
Beta oxidation of fatty acid | 5 MMh2o + 5 MMcoa + 5 MMnad + 3 MMfad + MMlneldccoa -> 5 MMh + 5 MMnadh + 5 MMaccoa + 3 MMfadh2 + MMoccoa | mitochondrion | - | 11364.1 or 11409.1 | -
Beta oxidation of fatty acid | 5 MMh2o + 5 MMcoa + 5 MMnad + 2 MMfad + MMlnlncacoa -> 5 MMh + 5 MMnadh + 5 MMaccoa + 2 MMfadh2 + MMoccoa | mitochondrion | - | 11364.1 or 11409.1 | -
Beta oxidation of fatty acid | 5 MMh2o + 5 MMcoa + 5 MMnad + MMfad + MMstrdnccoa -> 5 MMh + 5 MMnadh + 5 MMaccoa + MMfadh2 + MMoccoa | mitochondrion | - | 11364.1 or 11409.1 | -
Beta oxidation of long chain fatty acid | MMh2o + MMcoa + MMnad + MMfad + MMarachcoa -> MMh + MMnadh + MMaccoa + MMfadh2 + MMstcoa | mitochondrion | - | 11364.1 or 11409.1 | -
Beta oxidation of fatty acid | MMh2o + MMcoa + MMnad + MMfad + MMdlnlcgcoa -> MMh + MMnadh + MMaccoa + MMfadh2 + MMlnlncgcoa | mitochondrion | - | 11364.1 or 11409.1 | -
Beta oxidation of long chain fatty acid | 9 MMh2o + 9 MMcoa + 9 MMnad + 5 MMfad + MMarachdcoa -> 9 MMh + 9 MMnadh + 10 MMaccoa + 5 MMfadh2 | mitochondrion | - | 11364.1 or 11409.1 | -
Beta oxidation  fatty acid | MMh2o + MMcoa + MMnad + MMfad + MMeicostetcoa -> MMh + MMnadh + MMaccoa + MMfadh2 + MMstrdnccoa | mitochondrion | - | 11364.1 or 11409.1 | -
Beta oxidation of long chain fatty acid | MMh2o + MMcoa + MMnad + MMfad + MMadrncoa -> MMh + MMnadh + MMaccoa + MMfadh2 + MMarachdcoa | mitochondrion | - | 11364.1 or 11409.1 | -
Beta oxidation of long chain fatty acid | 10 MMh2o + 10 MMcoa + 10 MMnad + 4 MMfad + MMc226coa -> 10 MMh + 10 MMnadh + 11 MMaccoa + 4 MMfadh2 | mitochondrion | - | 11364.1 or 11409.1 | -
Beta oxidation of long chain fatty acid | MMo2 + MMh2o + MMcoa + MMnad + MMdcsptn1coa -> MMh + MMnadh + MMaccoa + MMh2o2 + MMtmndnccoa | mitochondrion | - | 11364.1 or 11409.1 | -
Beta oxidation of fatty acid | MMh2o + MMcoa + MMnad + MMtmndnccoa -> MMh + MMnadh + MMaccoa + MMstrdnccoa | mitochondrion | - | 11364.1 or 11409.1 | -
Beta oxidation of long chain fatty acid | MMh2o + MMcoa + MMnad + MMc226coa -> MMh + MMnadh + MMaccoa + MMtmndnccoa | mitochondrion | - | 11364.1 or 11409.1 | -

Genes: 110826.1, 110826.2, 110842.1, 66841.1, 11364.1, 11409.1